A KEGG organism pathway
Organism: Listeria monocytogenes M7 (serotype 4a) (Prokaryotes > Bacteria > Bacilli > Listeria)
Projected from a reference pathway through KEGG orthologs, so not all of it need apply to this organism.

## Reactions
* D-Glucose 1-phosphate <=> D-Glucose 6-phosphate (R08639, EC 5.4.2.2). Catalysed by phosphoglucomutase: pgm (LMM7_2517).
* 1D-myo-Inositol 3-phosphate => myo-Inositol. 1D-myo-Inositol 3-phosphate + H2O <=> myo-Inositol + Orthophosphate (R01187, EC 3.1.3.25). Catalysed by myo-inositol-1(or 4)-monophosphatase: suhB (LMM7_1092).
* D-Glucose => D-Glucose 6-phosphate. ATP + D-Glucose <=> ADP + D-Glucose 6-phosphate (R00299, EC 2.7.1.2). Catalysed by glucokinase: glk (LMM7_1424).

The pathway described above: Streptomycin biosynthesis - Listeria monocytogenes M7 (serotype 4a)
KEGG pathway lmq00521
Class: Metabolism > Biosynthesis of other secondary metabolites
